De Novo Triacylglycerol Biosynthesis TG(21:0/i-14:0/i-18:0) (SMP0102397, PW103437)

Organism: Mus musculus
Category: Metabolic

Description:
A triglyceride (TG, triacylglycerol, TAG, or triacylglyceride) is an ester derived from glycerol and three fatty acids. Triglycerides are the main constituents of body fat in humans and other animals, as well as vegetable fat. They are also present in the blood to enable the bidirectional transference of adipose fat and blood glucose from the liver, and are a major component of human skin oils (Wikipedia). De novo biosynthesis of triglycerides is also known as the phosphatidic acid pathway, and it is mainly associated with the liver and adipose tissue. All membrane-localized enzymes are coloured dark green in the image. First, dihydroxyacetone phosphate (or glycerone phosphate) from glycolysis is used by the cytosolic enzyme glycerol-3-phosphate dehydrogenase [NAD(+)] to synthesize sn-glycerol 3-phosphate. Second, the mitochondrial outer membrane enzyme glycerol-3-phosphate acyltransferase esterifies an acyl-group to the sn-1 position of sn-glycerol 3-phosphate to form 1-acyl-sn-glycerol 3-phosphate (lysophosphatidic acid or LPA). The next three steps are localized to the endoplasmic reticulum membrane. The enzyme 1-acyl-sn-glycerol-3-phosphate acyltransferase converts LPA into phosphatidic acid (1,2-diacyl-sn-glycerol 3-phosphate) by esterifying an acyl-group to the sn-2 position of the glycerol backbone. Next, magnesium-dependent phosphatidate phosphatase catalyzes the conversion of phosphatidic acid into diacylglycerol. Last, the enzyme diacylglycerol O-acyltransferase synthesizes triacylglycerol from diacylglycerol and a fatty acyl-CoA.

Reactions and transport:
1. NADH + Dihydroxyacetone phosphate + Hydrogen Ion => NAD + Glycerol 3-phosphate; catalysed by Glycerol-3-phosphate dehydrogenase [NAD(+)], cytoplasmic (Gpd1)
2. Heneicosanoyl-CoA + Glycerol 3-phosphate => Coenzyme A + LPA(21:0/0:0); catalysed by Glycerol-3-phosphate acyltransferase 1, mitochondrial (Gpam)
3. Transport: LPA(21:0/0:0) [Mitochondrial Outer Membrane] => LPA(21:0/0:0) [Endoplasmic Reticulum Membrane]
4. LPA(21:0/0:0) + Isotetradecanoyl-CoA => Coenzyme A + PA(21:0/i-14:0); catalysed by 1-acyl-sn-glycerol-3-phosphate acyltransferase beta (Agpat2)
5. Water + PA(21:0/i-14:0) => DG(21:0/i-14:0/0:0) + Phosphate; catalysed by Phosphatidate phosphatase LPIN1 (Lpin1)
6. Isooctadecanoyl-CoA + DG(21:0/i-14:0/0:0) => Coenzyme A + TG(21:0/i-14:0/i-18:0); catalysed by Diacylglycerol O-acyltransferase 1 (Dgat1)

Linked pathways:
Glycolysis via Dihydroxyacetone phosphate

Proteins:
Diacylglycerol O-acyltransferase 1 (Dgat1, Q9Z2A7); Glycerol-3-phosphate acyltransferase 1, mitochondrial (Gpam, Q61586); Phosphatidate phosphatase LPIN1 (Lpin1, Q91ZP3); 1-acyl-sn-glycerol-3-phosphate acyltransferase beta (Agpat2, Q8K3K7); Glycerol-3-phosphate dehydrogenase [NAD(+)], cytoplasmic (Gpd1, P13707)

Metabolites:
Coenzyme A; DG(21:0/i-14:0/0:0); Dihydroxyacetone phosphate; Glycerol 3-phosphate; Heneicosanoyl-CoA; Hydrogen Ion; Isooctadecanoyl-CoA; Isotetradecanoyl-CoA; LPA(21:0/0:0); NAD; NADH; PA(21:0/i-14:0); Phosphate; TG(21:0/i-14:0/i-18:0); Water